Cardiolipin Biosynthesis CL(i-12:0/16:0/16:0/16:0) (SMP0685754)

Organism: Rattus norvegicus
Category: Metabolite Pathway / Metabolic
Propagated by homology from SMP0235132

Summary
Cardiolipin (CL) is an important component of the inner mitochondrial membrane where it constitutes about 20% of the total lipid composition. It is essential for the optimal function of numerous enzymes that are involved in mitochondrial energy metabolism (Wikipedia). Cardiolipin biosynthesis occurs mainly in the mitochondria, but there also exists an alternative synthesis route for CDP-diacylglycerol that takes place in the endoplasmic reticulum. This second route may supplement this pathway. All membrane-localized enzymes are coloured dark green in the image. First, dihydroxyacetone phosphate (or glycerone phosphate) from glycolysis is used by the cytosolic enzyme glycerol-3-phosphate dehydrogenase [NAD(+)] to synthesize sn-glycerol 3-phosphate. Second, the mitochondrial outer membrane enzyme glycerol-3-phosphate acyltransferase esterifies an acyl-group to the sn-1 position of sn-glycerol 3-phosphate to form 1-acyl-sn-glycerol 3-phosphate (lysophosphatidic acid or LPA). Third, the enzyme 1-acyl-sn-glycerol-3-phosphate acyltransferase converts LPA into phosphatidic acid (PA or 1,2-diacyl-sn-glycerol 3-phosphate) by esterifying an acyl-group to the sn-2 position of the glycerol backbone. PA is then transferred to the inner mitochondrial membrane to continue cardiolipin synthesis. Fourth, magnesium-dependent phosphatidate cytidylyltransferase catalyzes the conversion of PA into CDP-diacylglycerol. Fifth, CDP-diacylglycerol--glycerol-3-phosphate 3-phosphatidyltransferase synthesizes phosphatidylglycerophosphate (PGP). Sixth, phosphatidylglycerophosphatase and protein-tyrosine phosphatase dephosphorylates PGP to form phosphatidylglycerol (PG). Last, cardiolipin synthase catalyzes the synthesis of cardiolipin by transferring a phosphatidyl group from a second CDP-diacylglycerol to PG. It requires a divalent metal cation cofactor.

References
PMID 15057822, PMID 22673903, PMID 15489334, PMID 15632090